SRR9220435.asm1 (Gibbons-Lab/2021_microbiome_course_data), a genome-scale metabolic model of an organism or community that the file does not name: subsystems with one or two reactions
The model file names no subsystems; reactions are grouped by the subsystem or pathway that their identifiers have in BiGG, VMH, KEGG or MetaCyc, so a group may be only a fragment of its pathway.

- 2-Dehydropantoate <=> 3-Methyl-2-oxobutanoate + Formaldehyde in the cytosol. 2-dehydropantoate formaldehyde-lyase (3-methyl-2-oxobutanoate-forming) (EC 2.1.2.11, 4.1.2.12), no gene assigned.
Subsystem: Pantothenate and CoA biosynthesis

- CoA + 3-Oxoadipyl-CoA => Acetyl-CoA + Succinyl-CoA in the cytosol. 3-oxoadipyl-CoA thiolase (EC 2.3.1.16, 2.3.1.174), no gene assigned.
- 4-Carboxymuconolactone + H+ => 5-Oxo-4,5-dihydrofuran-2-acetate + CO2 in the cytosol. 4 carboxymuconolactone decarboxylase (EC 4.1.1.44), encoded by k141_25_382.
Subsystem: Benzoate degradation

- N-Acetyl-D-glucosamine 6-phosphate <=> N-Acetyl-D-glucosamine 1-phosphate in the cytosol. Phosphoacetylglucosamine mutase (EC 5.4.2.3), encoded by k141_66_3.
Subsystem: Aminosugars metabolism

- O-Acetyl-L-serine + Selenide => Acetate + Selenocysteine in the cytosol. O3-Acetyl-L-serine acetate-lyase (adding hydrogen sulfide), cytosol (EC 2.5.1.47), encoded by k141_25_16.
- NADPH + Selenocysteine => L-Alanine + NADP+ + Selenide in the cytosol. Selenocysteine lyase (nadph), encoded by k141_25_279.
Subsystem: Selenoamino acid metabolism

- R Acetoin + CoA + NAD+ => Acetaldehyde + Acetyl-CoA + H+ + NADH in the cytosol. Acetoin dehydrogenase, encoded by k141_25_392.
Subsystem: Alternate Carbon, Butanediol Metabolism

- DAMP + DATP <=> 2 DADP in the cytosol. Adenylate kinase (d form), encoded by k141_154_318.
Subsystem: Nucleotides

- 5-amino-1-(5-phospho-D-ribosyl)imidazole + H2O => 4-Amino-5-hydroxymethyl-2-methylpyrimidine + Glycolaldehyde + 0.5 O2 + Phosphate in the cytosol. 4 amino 5 hydroxymethyl 2 methylpyrimidine synthetase, encoded by k141_25_339.
Subsystem: Coenzymes and prosthetic groups

- O Acetyl L homoserine + Hydrogen sulfide => Acetate + L-Homocysteine + H+ in the cytosol. O-aceytlhomoserine thiol lyase, encoded by k141_153_1 or k141_25_155.
Subsystem: Amino acid metabolism: Cysteine and Methionine metabolism

- 5-amino-1-(5-phospho-D-ribosyl)imidazole + CO2 <=> 5-amino-1-(5-phospho-D-ribosyl)imidazole-4-carboxylate + H+ in the cytosol. Phosphoribosylaminoimidazole carboxylase (EC 4.1.1.21), encoded by k141_25_51 or k141_25_52 or (k141_25_51 and k141_25_52).
Subsystem: IMP Biosynthesis

- (S)-3-Methyl-2-oxopentanoate + L-Glutamate <=> 2-Oxoglutarate + L-Isoleucine in the cytosol. Branched-chain-amino-acid transaminase, encoded by k141_25_312.
- 2-Oxoglutarate + D-Alanine <=> D-Glutamate + Pyruvate in the cytosol. D-alanine transaminase (EC 2.6.1.21), encoded by k141_177_1.
Subsystem: Stickland Reaction

- D-Glyceraldehyde + H+ + NADPH <=> Glycerol + NADP+ in the cytosol. Alcohol dehydrogenase  glycerol  NADP (EC 1.1.1.2, 1.1.1.21, 1.1.1.372, 1.1.1.72), encoded by k141_154_295 or k141_154_382 or k141_184_45.
Subsystem: Glycerolipid metabolism

- Acetamide + H2O => Acetate + Ammonium in the cytosol. Amidase (EC 3.5.1.4), encoded by k141_82_53.
- Choline + NAD+ => Betaine aldehyde + H+ + NADH in the cytosol. Choline dehydrogenase (EC 1.1.1.1), encoded by k141_154_295 or k141_154_382.
Subsystem: Other Amino Acid Metabolism

- Chorismate + Ammonium => Anthranilate + H2O + H+ + Pyruvate in the cytosol. Anthranilate synthase 2 (EC 4.1.3.27), encoded by k141_119_36 or k141_25_461 or (k141_119_36 and k141_25_461).
Subsystem: Phenylalanine, tyrosine and tryptophan biosynthesis

- ATP + H+ + Pantetheine 4'-phosphate => Dephospho-CoA + Diphosphate in the cytosol. ATP:pantetheine-4'-phosphate adenylyltransferase (EC 2.7.7.3), encoded by k141_154_193.
Subsystem: Cofactor and Prosthetic Group Biosynthesis, Pantothenate and CoA Biosynthesis

- L-Aspartate + H+ => L-Alanine + CO2 in the cytosol. Aspartate 4-decarboxylase (EC 4.1.1.12), encoded by k141_106_262.
Subsystem: Alanine, aspartate and glutamate metabolism

- Cellobiose + H2O => 2 D-Glucose in the periplasm. Beta glucosidase  periplasmic, encoded by k141_106_236.
Subsystem: Cell Envelope Biosynthesis, Cellulose Metabolism

- Choline + FAD => Betaine aldehyde + FADH2 in the cytosol. Choline dehydrogenase  FAD dependent (EC 1.1.99.1), encoded by k141_25_58.
Subsystem: Other function

- Carbon monoxide + 2 Oxidized ferredoxin + H2O <=> CO2 + 2 Reduced ferredoxin + 2 H+ in the cytosol. MNXR26399, no gene assigned.
Subsystem: Carbon metabolism

- Copper [cytosol] + H+ [periplasm] + Potassium [periplasm] => Copper [periplasm] + H+ [cytosol] + Potassium [cytosol]. Copper  Cu2  transport out via proton antiport  periplasm, encoded by k141_106_143.
Subsystem: Heavy Metal Tolerance

- 2 H+ [cytosol] + Menaquinol 7 [cytosol] + 0.5 O2 [cytosol] => H2O [cytosol] + 2 H+ [extracellular space] + Menaquinone 7 [cytosol]. Menaquinol oxidase  71 protons, encoded by k141_82_5.
Subsystem: Membrane bioenergetics

- L-Methionine <=> D-Methionine in the cytosol. Methionine racemase, no gene assigned.
- FAD + H2O + D-Methionine => 2-keto-4-methylthiobutyrate + FADH2 + Ammonium in the cytosol. D Amino acid dehydrogenase  D met, no gene assigned.
Subsystem: Alternate Carbon and Nitrogen source, D Amino acids Metabolism

- 7,8-Dihydrofolate + H+ + NADH => NAD+ + 5,6,7,8-Tetrahydrofolate in the cytosol. Dihydrofolate reductase (NAD+) (EC 1.5.1.3), encoded by k141_154_368.
- S Aminomethyldihydrolipoylprotein CH6NS2X + 5,6,7,8-Tetrahydrofolate => Dihydrolipolprotein H2S2X + 5,10-Methylenetetrahydrofolate + Ammonium in the cytosol. Glycine cleavage complex (EC 2.1.2.10), encoded by k141_77_45.
Subsystem: One carbon pool by folate

- Deamino-NAD+ + H2O => AMP + 2 H+ + Nicotinate D-ribonucleotide in the cytosol. Deamino-NAD+ nucleotidohydrolase (EC 3.6.1.22, 3.6.1.9), encoded by k141_77_44.
- ATP + Deamino-NAD+ + L-Glutamine + H2O => AMP + L-Glutamate + H+ + NAD+ + Diphosphate in the cytosol. Nicotinate-mononucleotide adenylyltransferase (EC 6.3.5.1), encoded by k141_106_19.
Subsystem: NAD Metabolism

- 5,6-dihydrouracil + NADP+ <=> H+ + NADPH + Uracil in the cytosol. Dihydrouracil dehydrogenase (NADP) (EC 1.3.1.2), encoded by k141_25_336.
Subsystem: Pyrimidine catabolism

- 2,3-diketo-5-methylthio-1-phosphopentane + H2O => 1,2-Dihydroxy-5-(methylthio)pent-1-en-3-one + Phosphate in the cytosol. Enolase-phosphatase E1 (EC 3.1.3.77), no gene assigned.
Subsystem: Methionine Salvage

- FADH2 + Menaquinone 7 => FAD + Menaquinol 7 in the cytosol. FADH2 dehydrogenase (menaquinone 7 as acceptor), no gene assigned.
- Glyceraldehyde 3-phosphate + NAD+ + Phosphate => 3-Phospho-D-glyceroyl phosphate + NADH + H+ in the cytosol. Glyceraldehyde-3-phosphate dehydrogenase, encoded by k141_106_107.
Subsystem: Energy Production and Conversion

- Farnesyl diphosphate + Isopentenyl diphosphate => Geranylgeranyl diphosphate + Diphosphate in the cytosol. Farnesyltranstransferase (EC 2.5.1.29), encoded by k141_106_194 or k141_106_49.
- Acetoacetyl-CoA + Acetyl-CoA + H2O => CoA + H+ + Hydroxymethylglutaryl CoA in the cytosol. Hydroxymethylglutaryl CoA synthase (EC 2.3.3.10), no gene assigned.
Subsystem: Cholesterol metabolism

- Glutaryl-CoA mitochondria <=> Crotonoyl-CoA + CO2 + H+ in the cytosol. GCDH, no gene assigned.
- 2 Oxoadipate + Lipoamide + H+ => S-Glutaryldihydrolipoamide + CO2 in the cytosol. OGDE1, no gene assigned.
Subsystem: Lysine degradation

- Beta-1,3/1,4-glucan (Barley, n=4, Glc beta1->3,4 Glc) + 3 H2O => 4 D-Glucose in the cytosol. Glucan hydrolysis by beta-1,4- and beta-1,3 glucosidase, encoded by k141_106_232 or k141_106_236.
- Beta-1,3/1,4-glucan (Barley, n=6, Glc beta1->3,4 Glc) + 5 H2O => 6 D-Glucose in the cytosol. Glucan hydrolysis by beta-1,4- and beta-1,3 glucosidase, encoded by k141_106_232 or k141_106_236.
Subsystem: Glucan Metabolism

- 2 Reduced glutathione + Hydrogen peroxide => Oxidized glutathione + 2 H2O in the cytosol. Glutathione peridoxase (EC 1.11.1.9), encoded by k141_145_1.
Subsystem: Glutathione metabolism

- H+ + NADPH <=> Hydrogen + NADP+ in the cytosol. Bidirectional [NiFe] Hydrogenase (EC 1.12.1.3, 1.12.1.5), no gene assigned.
Subsystem: Hydrogen production

- (3S)-3-Hydroxyadipyl-CoA => Hydrogen + 3-Oxoadipyl-CoA in the cytosol. 3-hydroxyadipyl-CoA dehydrogenase, encoded by k141_25_239.
Subsystem: Phenylacetyl-CoA pathway

- Mercaptopyruvate + Sulfite => Pyruvate + Thiosulfate in the cytosol. 3-Mercaptopyruvate:Cyanide Sulfurtransferase, no gene assigned.
Subsystem: Sulfite metabolism

- Isocitrate + NAD+ <=> 2-Oxoglutarate + CO2 + NADH in the cytosol. Isocitrate dehydrogenase (NAD) (EC 1.1.1.286, 1.1.1.41), encoded by k141_77_48.
Subsystem: Citrate cycle (TCA cycle)

- Acetyl-CoA + 20 H+ + 7 Malonyl CoA + 14 NADPH => 7 CO2 + 8 CoA + 6 H2O + Hexadecanoate (n-C16:0) + 14 NADP+ in the cytosol. B-ketoacyl synthetase (palmitate, n-C16:0) (EC 2.3.1.41, 2.3.1.85), encoded by k141_25_317.
Subsystem: Fatty acid elongation

- 2-Oxoglutarate + L-Lysine <=> L 2 Aminoadipate 6 semialdehyde + L-Glutamate in the cytosol. R00457, no gene assigned.
Subsystem: L-alpha-aminoadipic acid (L-AAA) biosynthesis

- H2O + Laminaribiose => 2 D-Glucose in the cytosol. Laminaribiase, encoded by k141_106_232 or k141_106_236.
Subsystem: Laminarine Metabolism

- H2O + Mannotriose (beta-1,4) => D-Mannose + Mannobiose (beta-1,4) in the cytosol. Mannase, no gene assigned.
- H2O + Mannobiose (beta-1,4) => 2 D-Mannose in the cytosol. Mannase, no gene assigned.
Subsystem: Mannan Metabolism

- D-Mannose <=> D-Glucose in the cytosol. Manose epimerase, encoded by k141_106_125.
Subsystem: Alternate Carbon

- 2-C-methyl-D-erythritol 2,4-cyclodiphosphate + Reduced ferredoxin + H+ <=> Oxidized ferredoxin + 1-hydroxy-2-methyl-2-(E)-butenyl 4-diphosphate + H2O in the cytosol. MECDPDH4E, encoded by k141_106_197.
- 2-C-methyl-D-erythritol 2,4-cyclodiphosphate + NADPH => 1-hydroxy-2-methyl-2-(E)-butenyl 4-diphosphate + H2O + NADP+ in the cytosol. 2C-methyl-D-erythritol 2,4 cyclodiphosphate dehydratase, encoded by k141_106_197.
Subsystem: Terpenoid backbone biosynthesis

- 2 H+ + 5,10-Methylenetetrahydrofolate + NADPH => 5-Methyltetrahydrofolate + NADP+ in the cytosol. 5, 10 methylenetetrahydrofolate reductase NADPH (EC 1.5.1.20), encoded by k141_25_329.
Subsystem: Cofactor biosynthesis: Folate biosynthesis

- H+ + Nicotinate + 5-Phospho-alpha-D-ribose 1-diphosphate <=> Nicotinate D-ribonucleotide + Diphosphate in the cytosol. NAPRTase (rev) (EC 2.4.2.11), encoded by k141_154_199.
- L-Aspartate + NAD+ => 2 H+ + Iminoaspartate + NADH in the cytosol. L-aspartate oxidase (EC 1.4.1.21), no gene assigned.
Subsystem: Nicotinate and nicotinamide metabolism

- Nitrite [cytosol] <=> Nitrite [extracellular space]. Nitrite transport, extracellular, no gene assigned.
- Zinc [extracellular space] => Zinc [cytosol]. Cation Diffusion Facilitator (Cdf) Tcdb:2.A.4.2.3, encoded by k141_25_367.
Subsystem: Channel-type facilitator

- H+ + Ammonia <=> Ammonium in the cytosol. Ammomnium proton dissociation, spontaneous (no gene).
Subsystem: Other

- Nitrate [extracellular space] <=> Nitrate [cytosol]. Nitrate transport, extracellular, no gene assigned.
Subsystem: NO3 transport

- ATP + H2O => ADP + H+ + Phosphate in the cytosol. Nucleoside-triphosphatase (ATP) (EC 3.6.1.15, 3.6.1.3, 3.6.1.5, 3.6.1.8, 3.6.3.1, 3.6.3.10, 3.6.3.11, 3.6.3.12, 3.6.3.14, 3.6.3.15, 3.6.3.16, 3.6.3.17, 3.6.3.18, 3.6.3.19, 3.6.3.2, 3.6.3.20, 3.6.3.21, 3.6.3.22, 3.6.3.23, 3.6.3.24, 3.6.3.25, 3.6.3.26, 3.6.3.27, 3.6.3.28, 3.6.3.29, 3.6.3.3, 3.6.3.30, 3.6.3.31, 3.6.3.32, 3.6.3.33, 3.6.3.34, 3.6.3.35, 3.6.3.36, 3.6.3.37, 3.6.3.38, 3.6.3.39, 3.6.3.4, 3.6.3.40, 3.6.3.41, 3.6.3.42, 3.6.3.43, 3.6.3.44, 3.6.3.46, 3.6.3.47, 3.6.3.48, 3.6.3.49, 3.6.3.5, 3.6.3.50, 3.6.3.51, 3.6.3.52, 3.6.3.53, 3.6.3.54, 3.6.3.6, 3.6.3.7, 3.6.3.8, 3.6.3.9, 3.6.4.1, 3.6.4.10, 3.6.4.11, 3.6.4.12, 3.6.4.13, 3.6.4.2, 3.6.4.3, 3.6.4.4, 3.6.4.5, 3.6.4.6, 3.6.4.7, 3.6.4.8, 3.6.4.9), encoded by k141_152_16.
- ATP + H2O => ADP + H+ + Phosphate in the cytosol. ATP maintenance requirement (EC 3.6.1.15, 3.6.1.3, 3.6.1.5), no gene assigned.
Subsystem: Biomass and maintenance functions

- Nitrate + Reduced thioredoxin => H2O + Nitrite + Oxidized thioredoxin in the cytosol. NTRARz, encoded by k141_145_1.
Subsystem: Nitrite metabolism

- All-trans-Heptaprenyl diphosphate + Isopentenyl diphosphate => All-trans-Octaprenyl diphosphate + Diphosphate in the cytosol. R05611, no gene assigned.
Subsystem: Ubiquinone and other terpenoid-quinone biosynthesis

- ATP [cytosol] + H2O [cytosol] + Ornithine [extracellular space] => ADP [cytosol] + H+ [cytosol] + Ornithine [cytosol] + Phosphate [cytosol]. Ornithine transport via ABC system (EC 3.6.3.21), encoded by k141_25_34.
Subsystem: ORN transport

- ATP + Bicarbonate + Pyruvate => ADP + H+ + Oxaloacetate + Phosphate in the cytosol. Pyruvate carboxylase (EC 6.4.1.1), encoded by k141_154_225.
- Dihydrolipoamide + NAD+ => H+ + Lipoamide + NADH in the cytosol. Pyruvate dehydrogenase (dihydrolipoamide dehydrogenase) reversible (EC 1.8.1.4), encoded by k141_145_2 or k141_25_532.
Subsystem: TCA cycle

- CoA + FMN C17H19N4O9P + H+ + Pyruvate => Acetyl-CoA + CO2 + Reduced FMN in the cytosol. PDH2, no gene assigned.
Subsystem: Glycolysis

- Pyridoxamine + Pyruvate <=> L-Alanine + Pyridoxal in the cytosol. Pyridoxamine-pyruvic transaminase, no gene assigned.
- H+ + NADPH + Pyridoxal => NADP+ + Pyridoxine in the cytosol. Pyridoxine:NADP+ 4-oxidoreductase (EC 1.1.1.65), encoded by k141_154_195.
Subsystem: Vitamin B6 metabolism

- H2O + O2 + Phenethylamine => Hydrogen peroxide + Ammonium + Phenylacetaldehyde in the cytosol. Phenethylamine oxidase (EC 1.4.3.21, 1.4.3.22, 1.4.3.4, 1.4.3.6), no gene assigned.
Subsystem: Phenylalanine metabolism

- Phenylethyl alcohol + Pyrroloquinoline-quinone + H+ => Phenylacetaldehyde + Reduced pyrroloquinoline-quinone in the periplasm. PhenylethylalcoholPQQ oxidoreductase, no gene assigned.
Subsystem: Aromatic Compounds Degradation, Phenylacetyl CoA Catabolom

- Bicarbonate + Phosphoenolpyruvate => Oxaloacetate + Phosphate in the cytosol. Phosphoenolpyruvate carboxylase, encoded by k141_119_23.
Subsystem: Pyruvate metabolism/TCA Reactions

- D-Fructose 6-phosphate + Phosphate => Acetyl phosphate + D-Erythrose 4-phosphate + H2O in the cytosol. Phosphoketolase (fructose-6-phosphate utilizing), encoded by k141_25_251.
Subsystem: Calvin cycle/Pentose phosphate pathway

- ATP + Bicarbonate + Propanoyl-CoA => ADP + H+ + (S)-Methylmalonyl-CoA + Phosphate in the cytosol. Propionyl-CoA carboxylase (EC 6.4.1.3), encoded by k141_154_226 or (k141_154_225 and k141_154_226).
Subsystem: Propanoate metabolism

- 47 GDP + Polyphosphate 50 => 47 GTP + Inorganic triphosphate in the cytosol. Polyphosphate utilization  GDP dependent, encoded by k141_154_89.
- 47 ATP + Inorganic triphosphate <=> 47 ADP + Polyphosphate 50 in the cytosol. Polyphosphate kinase  PolyP synthesis, encoded by k141_154_89.
Subsystem: Inorganic polyphosphates metabolism

- D-4'-Phosphopantothenate + ATP + L-Cysteine => N-((R)-4-Phosphopantothenoyl)-L-cysteine + AMP + H+ + Diphosphate in the cytosol. 4'-Phosphopantothenate:L-cysteine ligase (EC 6.3.2.5), encoded by k141_25_10.
Subsystem: CoA Biosynthesis

- Alpha-D-Ribose 5-phosphate + Uracil => H2O + Pseudouridine 5 phosphate in the cytosol. Pseudouridylate synthase, encoded by k141_106_164 or k141_189_7.
Subsystem: Translation

- H2O + Raffinose => D-Fructose + Melibiose in the cytosol. Raffinose hydrolyzing enzyme (EC 3.2.1.26), encoded by k141_106_190.
Subsystem: Raffinose Metabolism

- H2O + Raffinose => D-Fructose + Melibiose in the periplasm. Raffinose hydrolase (EC 3.2.1.26), encoded by k141_106_190.
Subsystem: Alternate Carbon source

- ATP + D-Ribose => ADP + Alpha-D-Ribose 5-phosphate + H+ in the cytosol. Ribokinase reversible, encoded by k141_177_1.
Subsystem: Carbohydrate Metabolism

- H+ + NADPH + Succinyl-CoA <=> CoA + NADP+ + Succinic semialdehyde in the cytosol. Succinyl-coA reductase (NADPH) (EC 1.2.1.76), encoded by k141_154_295.
Subsystem: Oxidoreduction of electron transfer metabolites

- L-Malate [cytosol] + Succinate [extracellular space] <=> L-Malate [extracellular space] + Succinate [cytosol]. SUCMALt, no gene assigned.
Subsystem: MAL transport

- 3 H2O + Hydrogen sulfide + 3 NADP+ <=> 5 H+ + 3 NADPH + Sulfite in the cytosol. Sulfite reductase  NADPH2 (EC 1.8.1.2), no gene assigned.
Subsystem: Phosphate and sulfur

- L-Cysteine + 1-deoxy-D-xylulose + L-Tyrosine => 4-Hydroxy-benzyl alcohol + 4-Methyl-5-(2-hydroxyethyl)-thiazole + CO2 + H2O + 2 H+ + Ammonium + Pyruvate in the cytosol. THZSN, encoded by k141_154_42.
Subsystem: Thiamin Biosynthesis

- 2-Oxoglutarate + L-Tryptophan <=> L-Glutamate + Indolepyruvate in the cytosol. Tryptophan transaminase (EC 2.6.1.27), encoded by k141_106_262 or k141_145_13 or k141_154_166 or k141_154_216.
Subsystem: Tryptophan metabolism

- UDP-N-acetyl-D-glucosamine <=> UDP-N-acetyl-D-galactosamine in the cytosol. UDP-N-acetylglucosamine 4-epimerase (EC 5.1.3.2, 5.1.3.7), encoded by k141_154_371.
Subsystem: Aminosugar metabolism

- Undecaprenyl-diphospho-N-acetylmuramoyl-L-alanyl-gamma-D-glutamyl-L-lysyl-D-alanyl-D-alanine + UDP-N-acetyl-D-glucosamine => H+ + Undecaprenyl-diphospho-N-acetylmuramoyl-(N-acetylglucosamine)-L-alanyl-gamma-D-glutamyl-L-lysyl-D-alanyl-D-alanine + UDP in the cytosol. UDP-N-acetylglucosamine-N-acetylmuramyl-(pentapeptide)pyrophosphoryl-undecaprenol N-acetylglucosamine transferase (EC 2.4.1.227), encoded by k141_106_128.
Subsystem: Peptidoglycan Metabolism